Biosynthesis of nucleotide sugars - Polynucleobacter sp. SHI8
KEGG pathway poln01250
Organism: Polynucleobacter sp. SHI8 (Prokaryotes > Bacteria > Betaproteobacteria > Polynucleobacter)
Genes are placed on KEGG's reference pathway by orthology. The organism may not use every step.
Only part of this genome's gene assignments is listed here.
Class: Pathway map

[UDP-MurNAc biosynthesis, Fru-6P => UDP-MurNAc (module M00995, complete in this genome)]
1. D-Fructose 6-phosphate => D-Glucosamine 6-phosphate. L-Glutamine + D-Fructose 6-phosphate <=> L-Glutamate + D-Glucosamine 6-phosphate (R00768, EC 2.6.1.16). Catalysed by glutamine---fructose-6-phosphate transaminase (isomerizing): glmS-2 (PSHI8_22850).
2. D-Glucosamine 6-phosphate => alpha-D-Glucosamine 1-phosphate. alpha-D-Glucosamine 1-phosphate <=> D-Glucosamine 6-phosphate (R02060, EC 5.4.2.10). Catalysed by phosphoglucosamine mutase: glmM (PSHI8_06840).
3. alpha-D-Glucosamine 1-phosphate => N-Acetyl-alpha-D-glucosamine 1-phosphate. Acetyl-CoA + alpha-D-Glucosamine 1-phosphate <=> CoA + N-Acetyl-alpha-D-glucosamine 1-phosphate (R05332, EC 2.3.1.157). Catalysed by bifunctional UDP-N-acetylglucosamine pyrophosphorylase / glucosamine-1-phosphate N-acetyltransferase: glmU (PSHI8_22860).
4. N-Acetyl-alpha-D-glucosamine 1-phosphate => UDP-N-acetyl-alpha-D-glucosamine. UTP + N-Acetyl-alpha-D-glucosamine 1-phosphate <=> Diphosphate + UDP-N-acetyl-alpha-D-glucosamine (R00416, EC 2.7.7.23). Catalysed by bifunctional UDP-N-acetylglucosamine pyrophosphorylase / glucosamine-1-phosphate N-acetyltransferase: glmU.
5. UDP-N-acetyl-alpha-D-glucosamine => UDP-N-acetyl-3-(1-carboxyvinyl)-D-glucosamine. Phosphoenolpyruvate + UDP-N-acetyl-alpha-D-glucosamine <=> UDP-N-acetyl-3-(1-carboxyvinyl)-D-glucosamine + Orthophosphate (R00660, EC 2.5.1.7). Catalysed by UDP-N-acetylglucosamine 1-carboxyvinyltransferase: murA (PSHI8_01110).
6. UDP-N-acetyl-3-(1-carboxyvinyl)-D-glucosamine => UDP-N-acetylmuramate. UDP-N-acetylmuramate + NAD+ <=> UDP-N-acetyl-3-(1-carboxyvinyl)-D-glucosamine + NADH + H+ (R03191, EC 1.3.1.98). Catalysed by UDP-N-acetylmuramate dehydrogenase: murB (PSHI8_03430). Alternatively: UDP-N-acetylmuramate + NADP+ <=> UDP-N-acetyl-3-(1-carboxyvinyl)-D-glucosamine + NADPH + H+ (R03192, EC 1.3.1.98). Catalysed by UDP-N-acetylmuramate dehydrogenase: murB.

[GDP-D-Rha4N biosynthesis, Fru-6P => GDP-D-Rha4N (module M01006, complete in this genome)]
1. D-Fructose 6-phosphate <=> D-Mannose 6-phosphate. D-Mannose 6-phosphate <=> D-Fructose 6-phosphate (R00772, EC 5.3.1.8). Catalysed by mannose-1-phosphate guanylyltransferase / mannose-6-phosphate isomerase: wbpW (PSHI8_02750).
2. D-Mannose 6-phosphate <=> D-Mannose 1-phosphate (R01818, EC 5.4.2.8). Catalysed by phosphomannomutase / phosphoglucomutase: pgm (PSHI8_17160).
3. D-Mannose 1-phosphate => GDP-mannose. GTP + D-Mannose 1-phosphate <=> Diphosphate + GDP-mannose (R00885, EC 2.7.7.13). Catalysed by mannose-1-phosphate guanylyltransferase / mannose-6-phosphate isomerase: wbpW.
4. GDP-mannose => GDP-4-dehydro-6-deoxy-D-mannose. GDP-mannose <=> GDP-4-dehydro-6-deoxy-D-mannose + H2O (R00888, EC 4.2.1.47). Catalysed by GDPmannose 4,6-dehydratase: gmd (PSHI8_02880).
5. GDP-4-dehydro-6-deoxy-D-mannose => GDP-4-amino-4,6-dideoxy-alpha-D-mannose. GDP-4-amino-4,6-dideoxy-alpha-D-mannose + 2-Oxoglutarate <=> GDP-4-dehydro-6-deoxy-D-mannose + L-Glutamate (R10460, EC 2.6.1.102). Catalysed by perosamine synthetase: perA (PSHI8_02850).

[ADP-LDmanHep biosynthesis, sedoheptulose-7P => ADP-LDmanHep (module M00064, complete in this genome)]
1. Sedoheptulose 7-phosphate <=> D-glycero-beta-D-manno-Heptose 7-phosphate (R05645, EC 5.3.1.28). Catalysed by D-sedoheptulose 7-phosphate isomerase: gmhA (PSHI8_00360).
2. D-glycero-beta-D-manno-Heptose 7-phosphate => D-glycero-beta-D-manno-Heptose 1,7-bisphosphate. ATP + D-glycero-beta-D-manno-Heptose 7-phosphate <=> ADP + D-glycero-beta-D-manno-Heptose 1,7-bisphosphate (R05646, EC 2.7.1.167). Catalysed by D-glycero-beta-D-manno-heptose-7-phosphate kinase: waaE (PSHI8_14940).
3. D-glycero-beta-D-manno-Heptose 1,7-bisphosphate => D-glycero-beta-D-manno-Heptose 1-phosphate. Reaction R05647.
4. D-glycero-beta-D-manno-Heptose 1-phosphate => ADP-D-glycero-beta-D-manno-heptose. Reaction R05644.
5. ADP-D-glycero-beta-D-manno-heptose <=> ADP-L-glycero-beta-D-manno-heptose (R05176, EC 5.1.3.20). Catalysed by ADP-L-glycero-D-manno-heptose 6-epimerase: hldD (PSHI8_14930).

[CMP-KDO biosynthesis, ribulose-5P => CMP-KDO (module M00063, complete in this genome)]
1. D-Ribulose 5-phosphate => D-Arabinose 5-phosphate. Reaction R01530.
2. D-Arabinose 5-phosphate => 3-Deoxy-D-manno-octulosonate 8-phosphate. 3-Deoxy-D-manno-octulosonate 8-phosphate + Orthophosphate <=> Phosphoenolpyruvate + D-Arabinose 5-phosphate + H2O (R03254, EC 2.5.1.55). Catalysed by 2-dehydro-3-deoxyphosphooctonate aldolase (KDO 8-P synthase): kdsA1 (PSHI8_08930).
3. 3-Deoxy-D-manno-octulosonate 8-phosphate => 3-Deoxy-D-manno-octulosonate. Reaction R03350.
4. 3-Deoxy-D-manno-octulosonate => CMP-3-deoxy-D-manno-octulosonate. CTP + 3-Deoxy-D-manno-octulosonate <=> Diphosphate + CMP-3-deoxy-D-manno-octulosonate (R03351, EC 2.7.7.38). Catalysed by 3-deoxy-manno-octulosonate cytidylyltransferase (CMP-KDO synthetase): kdsB (PSHI8_03360).

[dTDP-L-Rha biosynthesis, Glc-1P => dTDP-L-Rha (module M00793, complete in this genome)]
1. D-Glucose 1-phosphate => dTDP-glucose. dTTP + D-Glucose 1-phosphate <=> Diphosphate + dTDP-glucose (R02328, EC 2.7.7.24). Catalysed by glucose-1-phosphate thymidylyltransferase: rmlA (PSHI8_02950).
2. dTDP-glucose => dTDP-4-oxo-6-deoxy-D-glucose. dTDP-glucose <=> dTDP-4-oxo-6-deoxy-D-glucose + H2O (R06513, EC 4.2.1.46). Catalysed by dTDP-glucose 4,6-dehydratase: rmlB (PSHI8_02930).
3. dTDP-4-oxo-6-deoxy-D-glucose => dTDP-4-dehydro-beta-L-rhamnose. Reaction R06514.
4. dTDP-4-dehydro-beta-L-rhamnose => dTDP-L-rhamnose. Reaction R02777.

[UDP-MurNAc biosynthesis, anhMurNAc => UDP-MurNAc (module M00996, complete in this genome)]
1. 1,6-Anhydro-N-acetyl-beta-muramate => N-Acetylmuramic acid 6-phosphate. ATP + 1,6-Anhydro-N-acetyl-beta-muramate + H2O <=> ADP + N-Acetylmuramic acid 6-phosphate (R12755, EC 2.7.1.170). Catalysed by anhydro-N-acetylmuramic acid kinase: anmK (PSHI8_21760).
2. N-Acetylmuramic acid 6-phosphate => N-Acetylmuramate. N-Acetylmuramic acid 6-phosphate + H2O <=> N-Acetylmuramate + Orthophosphate (R11785, EC 3.1.3.105). Catalysed by N-acetyl-D-muramate 6-phosphate phosphatase: gph-1 (PSHI8_15080).
3. N-Acetylmuramate => N-Acetylmuramic acid alpha-1-phosphate. Reaction R11024.
4. N-Acetylmuramic acid alpha-1-phosphate => UDP-N-acetylmuramate. Reaction R11025.

[Further reactions]
Sedoheptulose 7-phosphate <=> D-glycero-alpha-D-manno-Heptose 7-phosphate (R09769, EC 5.3.1.28). Catalysed by D-sedoheptulose 7-phosphate isomerase: gmhA.
alpha-D-Glucose 6-phosphate => D-Glucose 1-phosphate. D-Glucose 1-phosphate <=> alpha-D-Glucose 6-phosphate (R00959, EC 5.4.2.2). Catalysed by phosphomannomutase / phosphoglucomutase: pgm.
UDP-glucose => UDP-glucuronate. UDP-glucose + H2O + 2 NAD+ <=> UDP-glucuronate + 2 NADH + 2 H+ (R00286, EC 1.1.1.22). Catalysed by UDPglucose 6-dehydrogenase: udg (PSHI8_14950).
alpha-D-Glucose 6-phosphate <=> D-Fructose 6-phosphate (R13199, EC 5.3.1.9). Catalysed by glucose-6-phosphate isomerase: pgi (PSHI8_17150).

[Modules complete in this genome]
CMP-KDO biosynthesis, ribulose-5P => CMP-KDO (M00063)
ADP-LDmanHep biosynthesis, sedoheptulose-7P => ADP-LDmanHep (M00064)
dTDP-L-Rha biosynthesis, Glc-1P => dTDP-L-Rha (M00793)
UDP-GlcNAc biosynthesis, prokaryotes, Fru-6P => UDP-GlcNAc (M00909)
UDP-MurNAc biosynthesis, Fru-6P => UDP-MurNAc (M00995)
GDP-D-Rha4N biosynthesis, Fru-6P => GDP-D-Rha4N (M01006)
UDP-MurNAc biosynthesis, anhMurNAc => UDP-MurNAc (M00996)
GDP-Man biosynthesis, Fru-6P => GDP-Man (M01000)
GDP-6-deoxy-Tal biosynthesis, GDP-Man => GDP-6-deoxy-Tal (M01019)
